One subsystem of EMBL GEMs Pseudomonas stutzeri 28a24, a genome-scale metabolic model of Pseudomonas stutzeri 28a24: 41 reactions and 37 genes.
The model file names no subsystems; reactions are grouped by the subsystem or pathway that their identifiers have in BiGG, VMH, KEGG or MetaCyc, so a group may be only a fragment of its pathway.

reaction | equation | compartment | EC | gene rule | PMID
Acetylornithine deacetylase | N2-Acetyl-L-ornithine + H2O -> Acetate + Ornithine | cytosol | 3.5.1.16 | WP_025243615.1 | -
Ornithine carbamoyltransferase | Carbamoyl phosphate + Ornithine <-> L-Citrulline + H+ + Phosphate | cytosol | 2.1.3.3 | WP_025242581.1 | -
Argininosuccinate synthase | L-Aspartate + ATP + L-Citrulline -> AMP + N(omega)-(L-Arginino)succinate + H+ + Diphosphate | cytosol | 6.3.4.5 | WP_025240740.1 | -
Argininosuccinate lyase | N(omega)-(L-Arginino)succinate <-> L-Arginine + Fumarate | cytosol | 4.3.2.1 | WP_025240182.1 or WP_025242821.1 | -
Arginine decarboxylase | L-Arginine + H+ -> Agmatine + CO2 | cytosol | 4.1.1.19 | WP_025240468.1 or WP_025241981.1 | -
Agmatinase | Agmatine + H2O -> Putrescine + Urea | cytosol | 3.5.3.11 | - | -
Putrescine Transaminase | 2-Oxoglutarate + Putrescine -> 4-Aminobutanal + L-Glutamate | cytosol | 2.6.1.82 | - | -
Aminobutyraldehyde dehydrogenase | 4-Aminobutanal + H2O + Nicotinamide adenine dinucleotide -> 4-Aminobutanoate + 2 H+ + Nicotinamide adenine dinucleotide - reduced | cytosol | 1.2.1.3 | WP_025241912.1 | -
4-aminobutyrate transaminase | 4-Aminobutanoate + 2-Oxoglutarate -> L-Glutamate + Succinic semialdehyde | cytosol | 2.6.1.19 | WP_025240281.1 | -
N-acetylglutamate synthase | Acetyl-CoA + L-Glutamate -> N-Acetyl-L-glutamate + Coenzyme A + H+ | cytosol | 2.3.1.1 | WP_025242783.1 or WP_025243614.1 | -
Acetylglutamate kinase | N-Acetyl-L-glutamate + ATP -> N-Acetyl-L-glutamyl 5-phosphate + ADP | cytosol | 2.7.2.8 | WP_025240131.1 | -
N-acetyl-g-glutamyl-phosphate reductase | N-Acetyl-L-glutamate 5-semialdehyde + Nicotinamide adenine dinucleotide phosphate + Phosphate <-> N-Acetyl-L-glutamyl 5-phosphate + H+ + Nicotinamide adenine dinucleotide phosphate - reduced | cytosol | 1.2.1.38 | WP_025240297.1 | -
Acetylornithine transaminase | N2-Acetyl-L-ornithine + 2-Oxoglutarate <-> N-Acetyl-L-glutamate 5-semialdehyde + L-Glutamate | cytosol | 2.6.1.11 | WP_025242310.1 | -
Glutamate 5-kinase | ATP + L-Glutamate -> ADP + L-Glutamate 5-phosphate | cytosol | 2.7.2.11 | WP_025240450.1 | -
Glutamate-5-semialdehyde dehydrogenase | L-Glutamate 5-phosphate + H+ + Nicotinamide adenine dinucleotide phosphate - reduced -> L-Glutamate 5-semialdehyde + Nicotinamide adenine dinucleotide phosphate + Phosphate | cytosol | 1.2.1.41 | WP_025243225.1 | -
L-glutamate 5-semialdehyde dehydratase (spontaneous) | L-Glutamate 5-semialdehyde -> 1-Pyrroline-5-carboxylate + H+ + H2O | cytosol | - | none (spontaneous) | -
1-pyrroline-5-carboxylate dehydrogenase | 1-Pyrroline-5-carboxylate + 2 H2O + Nicotinamide adenine dinucleotide -> L-Glutamate + H+ + Nicotinamide adenine dinucleotide - reduced | cytosol | 1.5.1.12 | WP_025241760.1 | -
2-keto-4-methylthiobutyrate transamination | L-Glutamate + 2-keto-4-methylthiobutyrate -> 2-Oxoglutarate + L-Methionine | cytosol | 2.6.1.5, 2.6.1.57 | WP_025241137.1 | -
Succinylornithine transaminase | 2-Oxoglutarate + N2-Succinyl-L-ornithine -> L-Glutamate + N2-Succinyl-L-glutamate 5-semialdehyde | cytosol | 2.6.1.81 | WP_025242310.1 | -
Succinylglutamic semialdehyde dehydrogenase | H2O + Nicotinamide adenine dinucleotide + N2-Succinyl-L-glutamate 5-semialdehyde -> 2 H+ + Nicotinamide adenine dinucleotide - reduced + N2-Succinyl-L-glutamate | cytosol | 1.2.1.71 | - | -
Succinylglutamate desuccinylase | H2O + N2-Succinyl-L-glutamate -> L-Glutamate + Succinate | cytosol | 3.5.1.96 | WP_025242308.1 | -
Pyrroline-5-carboxylate reductase | 1-Pyrroline-5-carboxylate + 2 H+ + Nicotinamide adenine dinucleotide phosphate - reduced -> Nicotinamide adenine dinucleotide phosphate + L-Proline | cytosol | 1.5.1.2 | WP_025243416.1 | -
Proline dehydrogenase | Flavin adenine dinucleotide oxidized + L-Proline -> 1-Pyrroline-5-carboxylate + Flavin adenine dinucleotide reduced + H+ | cytosol | 1.5.99.8 | WP_025241760.1 | -
Succinate-semialdehyde dehydrogenase (NAD) | H2O + Nicotinamide adenine dinucleotide + Succinic semialdehyde -> 2 H+ + Nicotinamide adenine dinucleotide - reduced + Succinate | cytosol | 1.2.1.24 | WP_025240548.1 or WP_025241912.1 or WP_025242713.1 | -
Succinate-semialdehyde dehydrogenase (NADP) | H2O + Nicotinamide adenine dinucleotide phosphate + Succinic semialdehyde -> 2 H+ + Nicotinamide adenine dinucleotide phosphate - reduced + Succinate | cytosol | 1.2.1.79 | WP_025239772.1 or WP_025240548.1 or WP_025241912.1 | -
Spermidine synthase | S-Adenosylmethioninamine + Putrescine -> 5-Methylthioadenosine + H+ + Spermidine | cytosol | 2.5.1.16 | WP_025241317.1 | -
5  methylthioadenosine phosphorylase | 5-Methylthioadenosine + Phosphate -> Adenine + 5-Methylthio-5-deoxy-D-ribose 1-phosphate | cytosol | 2.4.2.28 | WP_025242293.1 | -
5-methylthioribose-1-phosphate isomerase | 5-Methylthio-5-deoxy-D-ribose 1-phosphate <-> 5-Methylthio-5-deoxy-D-ribulose 1-phosphate | cytosol | 5.3.1.23 | WP_025241291.1 | -
5-Methylthio-5-deoxy-D-ribulose 1-phosphate dehydratase | 5-Methylthio-5-deoxy-D-ribulose 1-phosphate -> H2O + 2,3-diketo-5-methylthio-1-phosphopentane | cytosol | 4.2.1.109 | WP_025241310.1 | -
2,3-diketo-5-methylthio-1-phosphopentane degradation reaction | 3 H2O + 2 Nicotinamide adenine dinucleotide + 2,3-diketo-5-methylthio-1-phosphopentane -> Formate + 4 H+ + 2 Nicotinamide adenine dinucleotide - reduced + Phosphate + 2-keto-4-methylthiobutyrate | cytosol | - | - | -
L Arginine pyruvate transaminase | L-Arginine + Pyruvate <-> L-Alanine + 2-Oxoarginine | cytosol | 2.6.1.84 | WP_025240975.1 | -
Oxoarginine decarboxylase | H+ + 2-Oxoarginine -> CO2 + 4-Guanidinobutanal | cytosol | 4.1.1.75 | - | -
4 Guanidinobutanoate | H2O + Nicotinamide adenine dinucleotide + 4-Guanidinobutanal -> 2 H+ + Nicotinamide adenine dinucleotide - reduced + 4 Guanidinobutanoate | cytosol | 1.2.1.54 | WP_025243685.1 | -
4-Guanidinobutanoate amidinohydrolase | H2O + 4 Guanidinobutanoate -> 4-Aminobutanoate + Urea | cytosol | 3.5.3.7 | - | -
Arginine succinyltransferase | L-Arginine + Succinyl-CoA -> Coenzyme A + H+ + N2-Succinyl-L-arginine | cytosol | 2.3.1.109 | - | -
Succinylarginine dihydrolase | 2 H+ + 2 H2O + N2-Succinyl-L-arginine -> CO2 + 2 Ammonium + N2-Succinyl-L-ornithine | cytosol | 3.5.3.23 | - | -
Ornithine cyclodeaminase | Ornithine -> Ammonium + L-Proline | cytosol | 4.3.1.12 | WP_025239767.1 or WP_025241598.1 | -
Ornithine Decarboxylase | H+ + Ornithine -> CO2 + Putrescine | cytosol | 4.1.1.17 | WP_025242960.1 | -
Adenosylmethionine decarboxylase | S-Adenosyl-L-methionine + H+ -> S-Adenosylmethioninamine + CO2 | cytosol | 4.1.1.50 | WP_025240290.1 | -
Aminopeptidase (pro-gly) | H2O + L-Prolinylglycine -> Glycine + L-Proline | cytosol | - | WP_025242206.1 or WP_025242626.1 | -
Carbamoyl-phosphate synthase (glutamine-hydrolysing) | 2 ATP + L-Glutamine + H2O + Bicarbonate -> 2 ADP + Carbamoyl phosphate + L-Glutamate + 2 H+ + Phosphate | cytosol | 6.3.5.5 | WP_025240584.1 and WP_025240585.1 | -

Genes: WP_025240281.1, WP_025241912.1, WP_025240131.1, WP_025242783.1, WP_025243614.1, WP_025243615.1, WP_025242310.1, WP_025240290.1, WP_025240297.1, WP_025242206.1, WP_025242626.1, WP_025240468.1, WP_025241981.1, WP_025240182.1, WP_025242821.1, WP_025240740.1, WP_025240975.1, WP_025240584.1, WP_025240585.1, WP_025243225.1, WP_025243685.1, WP_025240450.1, WP_025241310.1, WP_025242293.1, WP_025241291.1, WP_025242581.1, WP_025239767.1, WP_025241598.1, WP_025242960.1, WP_025241760.1, WP_025243416.1, WP_025242308.1, WP_025241317.1, WP_025240548.1, WP_025242713.1, WP_025239772.1, WP_025241137.1

Subsystem: Arginine and proline metabolism